Nitrogen metabolism in Bacillus pumilus
Subsystem of KBase model GCF_001578205.1, a genome-scale metabolic model of Bacillus pumilus. It holds 5 reactions and 5 genes.
The model file names no subsystems; reactions are grouped by the subsystem or pathway that their identifiers have in BiGG, VMH, KEGG or MetaCyc, so a group may be only a fragment of its pathway.

reaction | equation | compartment | EC | gene rule | PMID
ammonium-hydroxide:NADP+ oxidoreductase | 3 NADH + 5 H+ + Nitrite => 2 H2O + 3 NAD + NH3 | cytosol | 1.6.6.-, 1.7.1.15, 1.7.1.4 | UP12_RS09270 and UP12_RS09275 | -
carbonate hydro-lyase (carbon-dioxide-forming) | H+ + H2CO3 <=> H2O + CO2 | cytosol | 4.2.1.1 | UP12_RS16155 and UP12_RS13840 | -
nitric oxide, NAD(P)H2:oxygen oxidoreductase | NADH + 2 O2 + 2 NO <=> NAD + H+ + 2 Nitrate | cytosol | 1.14.12.17 | UP12_RS04850 | -
nitric oxide, NADPH2:oxygen oxidoreductase | NADPH + 2 O2 + 2 NO <=> NADP + H+ + 2 Nitrate | cytosol | 1.14.12.17 | UP12_RS04850 | -
Nitrite reductase (NAD(P)H) | 3 NADPH + 5 H+ + Nitrite => 2 H2O + 3 NADP + NH3 | cytosol | 1.7.1.4 | UP12_RS09275 or UP12_RS09270 | -